ccme_p (ZOROLOLO/Chroococcidiopsis_GEM): trehalose degradation VI (periplasmic)
Organism: an organism or community that the file does not name
5 reactions and 1 gene.

1. alpha,alpha-Trehalose glucohydrolase (rxn00007_c0), EC 3.2.1.28
   H2O + TRHL => 2 D-Glucose  (cytosol)
   Genes: NZ_CP083761_1_906

2. D-glucose 1-epimerase (rxn01171_c0), EC 5.1.3.3
   D-Glucose <=> beta-D-Glucose  (cytosol)

3. aldose-1-epimerase (rxn08582_c0), EC 5.1.3.3
   beta D-Galactose <=> Galactose  (cytosol)

4. R06103 (rxn15002_c0), EC 3.2.1.28
   H2O + TRHL => 2 ALPHA-D-GLUCOSE  (cytosol)
   Genes: NZ_CP083761_1_906

5. Trehalase (rxn29921_c0), EC 3.2.1.28
   H2O + TRHL => 2 beta-D-Glucose  (cytosol)
   Genes: NZ_CP083761_1_906